Path2Models BMID000000141960: Aminoacyl-tRNA biosynthesis
Organism: Xanthomonas campestris pv. campestris (strain ATCC 33913 / NCPPB 528 / LMG 568)
24 reactions and 49 genes.
The model assigns no subsystems; reactions are grouped by the KEGG pathway of their KEGG reaction, so a group may be only a fragment of its pathway. Arrows are two-way because the pipeline did not curate directions.

1. 10-Formyltetrahydrofolate:L-methionyl-tRNA N-formyltransferase (MNXR55425_i), EC 2.1.2.9
   (6S)-5,6,7,8-tetrahydrofolate + N-formylmethionyl-tRNA(fMet) ⇌ 10-formyltetrahydrofolate(2-) + Met-tRNA(Met)  (intracellular)
   Genes: XCC3748

2. L-Methionine:tRNAMet ligase (AMP-forming) (MNXR48613_i), EC 6.1.1.10
   H(+) + diphosphate(3-) + AMP + Met-tRNA(Met) ⇌ ATP + L-methionine zwitterion + tRNA(Met)  (intracellular)
   Genes: XCC1339 or MetaCyc_GIXZ_1337_MONOMER

3. L-Cysteine:tRNA(Cys) ligase (AMP-forming) (MNXR55176_i), EC 6.1.1.16
   H(+) + ATP + L-cysteine zwitterion + tRNA(Cys) ⇌ diphosphate(3-) + AMP + L-cysteinyl-tRNA(Cys)  (intracellular)
   Genes: XCC2251 or MetaCyc_GIXZ_2249_MONOMER

4. L-glutamate:tRNA(Glu) ligase (AMP-forming) (MNXR48752_i), EC 6.1.1.17, 6.1.1.24
   ATP + L-glutamate + tRNA(Glu) ⇌ diphosphate(3-) + AMP + L-glutamyl-tRNA(Glu)  (intracellular)
   Genes: XCC2686 or MetaCyc_GIXZ_2684_MONOMER

5. Glu-tRNA(Gln):L-glutamine amido-ligase(ADP-forming) (MNXR59559_i), EC 6.3.5.7
   H2O + ATP + L-glutamine zwitterion + L-glutamyl-tRNA(Glu) ⇌ 2 H(+) + ADP + L-glutamate + Gln-tRNA(Gln) + phosphate  (intracellular)
   Genes: XCC0292

6. L-Glutamine:tRNA(Gln) ligase (AMP-forming) (MNXR35885_i), EC 6.1.1.18
   H(+) + diphosphate(3-) + AMP + Gln-tRNA(Gln) ⇌ ATP + L-glutamine zwitterion + tRNA(Gln)  (intracellular)
   Genes: XCC0821 or MetaCyc_GIXZ_820_MONOMER

7. Asp-tRNA(Asn):L-glutamine amido-ligase (ADP-forming) (MNXR36000_i), EC 6.3.5.6
   H2O + ATP + L-glutamine zwitterion + L-aspartyl-tRNA(Asn) ⇌ 2 H(+) + ADP + L-glutamate + Asn-tRNA(Asn) + phosphate  (intracellular)
   Genes: XCC0292

8. L-Asparagine:tRNA(Asn) ligase (AMP-forming) (MNXR48605_i), EC 6.1.1.22
   H(+) + diphosphate(3-) + AMP + Asn-tRNA(Asn) ⇌ L-asparagine zwitterion + ATP + tRNA(Asn)  (intracellular)
   Genes: XCC1561 or MetaCyc_GIXZ_1559_MONOMER

9. L-Isoleucine:tRNA(Ile) ligase (AMP-forming) (MNXR48610_i), EC 6.1.1.5
   H(+) + diphosphate(3-) + AMP + L-isoleucyl-tRNA(Ile) ⇌ L-isoleucine zwitterion + ATP + tRNA(Ile)  (intracellular)
   Genes: XCC1155 or MetaCyc_GIXZ_1154_MONOMER

10. L-Histidine:tRNA(His) ligase (AMP-forming) (MNXR48609_i), EC 6.1.1.21
   H(+) + diphosphate(3-) + AMP + L-histidyl-tRNA(His) ⇌ L-histidine zwitterion + ATP + tRNA(His)  (intracellular)
   Genes: XCC1806 or MetaCyc_GIXZ_1804_MONOMER

11. L-Phenylalanine:tRNA(Ala) ligase (AMP-forming) (MNXR48614_i), EC 6.1.1.20
   H(+) + diphosphate(3-) + AMP + L-phenylalanyl-tRNA(Phe) ⇌ ATP + tRNA(Phe) + L-phenylalanine  (intracellular)
   Genes: XCC2458 or XCC2459 or MetaCyc_GIXZ_2456_MONOMER or MetaCyc_GIXZ_2457_MONOMER

12. L-Arginine:tRNA(Arg) ligase (AMP-forming) (MNXR48603_i), EC 6.1.1.19
   2 H(+) + diphosphate(3-) + AMP + Arg-tRNA(Arg) ⇌ ATP + L-argininium(1+) + tRNA(Arg)  (intracellular)
   Genes: XCC3861 or MetaCyc_GIXZ_3859_MONOMER

13. glycine:tRNA(Gly) ligase (AMP-forming) (MNXR48608_i), EC 6.1.1.14
   H(+) + diphosphate(3-) + AMP + glycyl-tRNA(Gly) ⇌ glycine + ATP + tRNA(Gly)  (intracellular)
   Genes: XCC4086 or XCC4087 or MetaCyc_GIXZ_4084_MONOMER or MetaCyc_GIXZ_4085_MONOMER

14. L-Aspartate:tRNA(Asp) ligase (AMP-forming) (MNXR55086_i), EC 6.1.1.12, 6.1.1.23
   ATP + L-aspartate(1-) + tRNA(Asp) ⇌ diphosphate(3-) + AMP + L-aspartyl-tRNA(Asn)  (intracellular)
   Genes: XCC3030 or MetaCyc_GIXZ_3028_MONOMER

15. L-Serine:tRNA(Ser) ligase (AMP-forming) (MNXR48615_i), EC 6.1.1.11
   H(+) + diphosphate(3-) + AMP + L-seryl-tRNA(Ser) ⇌ ATP + L-serine + tRNA(Ser)  (intracellular)
   Genes: XCC1594 or MetaCyc_GIXZ_1592_MONOMER

16. L-serine:tRNASec ligase (AMP-forming) (MNXR60695_i), EC 6.1.1.11
   H(+) + ATP + L-serine + tRNA(Sec) ⇌ diphosphate(3-) + AMP + L-seryl-tRNA(Sec)  (intracellular)
   Genes: XCC1594 or MetaCyc_GIXZ_1592_MONOMER

17. L-Valine:tRNAVal ligase (AMP-forming) (MNXR50045_i), EC 6.1.1.9
   H(+) + diphosphate(3-) + AMP + L-valyl-tRNA(Val) ⇌ L-valine zwitterion + ATP + tRNA(Val)  (intracellular)
   Genes: XCC0646 or MetaCyc_GIXZ_646_MONOMER

18. L-Alanine:tRNA(Ala) ligase (AMP-forming) (MNXR39686_i), EC 6.1.1.7
   H(+) + diphosphate(3-) + AMP + Ala-tRNA(Ala) ⇌ ATP + L-alanine zwitterion + tRNA(Ala)  (intracellular)
   Genes: XCC1724 or MetaCyc_GIXZ_1722_MONOMER

19. L-Lysine:tRNALys ligase (AMP-forming) (MNXR55679_i), EC 6.1.1.6
   H(+) + ATP + L-lysinium(1+) + MNXM95609 ⇌ diphosphate(3-) + AMP + L-lysyl-tRNA(Lys)  (intracellular)
   Genes: XCC1571 or XCC1853 or MetaCyc_GIXZ_1569_MONOMER or MetaCyc_GIXZ_1851_MONOMER

20. L-Leucine:tRNA(Leu) ligase (AMP-forming) (MNXR48611_i), EC 6.1.1.4
   H(+) + diphosphate(3-) + AMP + Leu-tRNA(Leu) ⇌ L-leucine zwitterion + ATP + tRNA(Leu)  (intracellular)
   Genes: XCC2620 or MetaCyc_GIXZ_2617_MONOMER or MetaCyc_GIXZ_2618_MONOMER

21. L-Threonine:tRNA(Thr) ligase (AMP-forming) (MNXR48616_i), EC 6.1.1.3
   H(+) + diphosphate(3-) + AMP + L-threonyl-tRNA(Thr) ⇌ L-threonine zwitterion + ATP + tRNA(Thr)  (intracellular)
   Genes: XCC2463 or MetaCyc_GIXZ_2461_MONOMER

22. L-Tryptophan -tRNA(Trp) ligase (AMP-forming) (MNXR48617_i), EC 6.1.1.2
   H(+) + diphosphate(3-) + AMP + L-tryptophyl-tRNA(Trp) ⇌ ATP + tRNA(Trp) + L-tryptophan zwitterion  (intracellular)
   Genes: XCC3923 or MetaCyc_GIXZ_3921_MONOMER

23. L-Tyrosine:tRNA(Tyr) ligase (AMP-forming) (MNXR39679_i), EC 6.1.1.1
   H(+) + diphosphate(3-) + AMP + L-tyrosyl-tRNA(Tyr) ⇌ ATP + L-tyrosine zwitterion + tRNA(Tyr)  (intracellular)
   Genes: XCC3841 or MetaCyc_GIXZ_3839_MONOMER

24. L-proline:tRNA(Pro) ligase (AMP-forming) (MNXR39691_i), EC 6.1.1.15
   H(+) + diphosphate(3-) + AMP + L-prolyl-tRNA(Pro) ⇌ L-proline + ATP + tRNA(Pro)  (intracellular)
   Genes: XCC0639 or MetaCyc_GIXZ_639_MONOMER

Genes: XCC3748, XCC2686, MetaCyc_GIXZ_2684_MONOMER, XCC1155, MetaCyc_GIXZ_1154_MONOMER, XCC1561, MetaCyc_GIXZ_1559_MONOMER, XCC1806, MetaCyc_GIXZ_1804_MONOMER, XCC2458, XCC2459, MetaCyc_GIXZ_2456_MONOMER, MetaCyc_GIXZ_2457_MONOMER, XCC3861, MetaCyc_GIXZ_3859_MONOMER, XCC0821, MetaCyc_GIXZ_820_MONOMER, XCC2251, MetaCyc_GIXZ_2249_MONOMER, XCC4086, XCC4087, MetaCyc_GIXZ_4084_MONOMER, MetaCyc_GIXZ_4085_MONOMER, XCC3030, MetaCyc_GIXZ_3028_MONOMER, XCC1594, MetaCyc_GIXZ_1592_MONOMER, XCC1339, MetaCyc_GIXZ_1337_MONOMER, XCC0646, MetaCyc_GIXZ_646_MONOMER, XCC1724, MetaCyc_GIXZ_1722_MONOMER, XCC1571, XCC1853, MetaCyc_GIXZ_1569_MONOMER, MetaCyc_GIXZ_1851_MONOMER, XCC2620, MetaCyc_GIXZ_2617_MONOMER, MetaCyc_GIXZ_2618_MONOMER, XCC2463, MetaCyc_GIXZ_2461_MONOMER, XCC3923, MetaCyc_GIXZ_3921_MONOMER, XCC3841, MetaCyc_GIXZ_3839_MONOMER, XCC0639, MetaCyc_GIXZ_639_MONOMER, XCC0292